Alcanivorax-pacificus (paromita98/RECONSTRUCTION-OF-GENOME-SCALE-METABOLIC-MODEL): inosine 5'-phosphate degradation
Organism: Isoalcanivorax pacificus
28 reactions and 1 gene.

- H2O + AMP → Phosphate + Adenosine in the cytosol. Adenosine 5'-monophosphate phosphohydrolase (EC 3.1.3.5), no gene assigned.
- Phosphate + Adenosine ⇌ Adenine + Ribose 1-phosphate in the cytosol. Adenosine:phosphate alpha-D-ribosyltransferase (EC 2.4.2.1), no gene assigned.
- Phosphate + Deoxyadenosine ⇌ Adenine + deoxyribose-1-phosphate in the cytosol. Deoxyadenosine:orthophosphate ribosyltransferase (EC 2.4.2.1), no gene assigned.
- Phosphate + Deoxyguanosine ⇌ Guanine + deoxyribose-1-phosphate in the cytosol. Deoxyguanosine:orthophosphate ribosyltransferase (EC 2.4.2.1), no gene assigned.
- Phosphate + Guanosine ⇌ Ribose 1-phosphate + Guanine in the cytosol. guanosine:phosphate alpha-D-ribosyltransferase (EC 2.4.2.1), no gene assigned.
- Phosphate + Inosine ⇌ Ribose 1-phosphate + HYXN in the cytosol. inosine:phosphate alpha-D-ribosyltransferase (EC 2.4.2.1), no gene assigned.
- Phosphate + Deoxyinosine ⇌ HYXN + deoxyribose-1-phosphate in the cytosol. Deoxyinosine:orthophosphate ribosyltransferase (EC 2.4.2.1), no gene assigned.
- Phosphate + Deoxyuridine ⇌ Uracil + deoxyribose-1-phosphate in the cytosol. deoxyuridine:orthophosphate 2-deoxy-D-ribosyltransferase (EC 2.4.2.1), no gene assigned.
- Phosphate + Nebularine ⇌ Ribose 1-phosphate + Purine in the cytosol. purine-nucleoside:phosphate ribosyltransferase (EC 2.4.2.1), no gene assigned.
- H2O + CMP → Phosphate + Cytidine in the cytosol. Cytidine-5'-monophosphate phosphohydrolase (EC 3.1.3.5), no gene assigned.
- H2O + UMP → Phosphate + Uridine in the cytosol. Uridine 5'-monophosphate phosphohydrolase (EC 3.1.3.5), no gene assigned.
- H2O + IMP → Phosphate + Inosine in the cytosol. Inosine 5'-monophosphate phosphohydrolase (EC 3.1.3.5), no gene assigned.
- H2O + NAD + IMP ⇌ H+ + NADH + XMP in the cytosol. IMP:NAD+ oxidoreductase (EC 1.1.1.205, 1.2.1.14), encoded by NZ_CP004387_1_810080_811537.
- H2O + XMP → Phosphate + Xanthosine in the cytosol. Xanthosine 5'-phosphate phosphohydrolase (EC 3.1.3.5), no gene assigned.
- Phosphate + Xanthosine → Ribose 1-phosphate + XAN in the cytosol. Xanthosine:orthophosphate ribosyltransferase (EC 2.4.2.1), no gene assigned.
- H2O + GMP → Phosphate + Guanosine in the cytosol. Guanosine 5'-monophosphate phosphohydrolase (EC 3.1.3.5), no gene assigned.
- H2O + dTMP → Phosphate + Thymidine in the cytosol. Thymidylate 5'-phosphohydrolase (EC 3.1.3.5), no gene assigned.
- H2O + dCMP → Phosphate + Deoxycytidine in the cytosol. 2'-Deoxycytidine 5'-monophosphate phosphohydrolase (EC 3.1.3.5), no gene assigned.
- H2O + dGMP → Phosphate + Deoxyguanosine in the cytosol. 2'-Deoxyguanosine 5'-monophosphate phosphohydrolase (EC 3.1.3.5), no gene assigned.
- H2O + dAMP → Phosphate + Deoxyadenosine in the cytosol. 2'-Deoxyadenosine 5'-monophosphate phosphohydrolase (EC 3.1.3.5), no gene assigned.
- H2O + dUMP → Phosphate + Deoxyuridine in the cytosol. 2'-Deoxyuridine 5'-monophosphate phosphohydrolase (EC 3.1.3.5), no gene assigned.
- H2O + Nicotinamide ribonucleotide → Phosphate + N-Ribosylnicotinamide in the cytosol. Nicotinamide ribonucleotide phosphohydrolase (EC 3.1.3.5), no gene assigned.
- Phosphate + N-Ribosylnicotinamide → H+ + Ribose 1-phosphate + Nicotinamide in the cytosol. N-Ribosylnicotinamide:orthophosphate ribosyltransferase (EC 2.4.2.1), no gene assigned.
- H2O + Nicotinate ribonucleotide → Phosphate + Nicotinate D-ribonucleoside in the cytosol. Nicotinate D-ribonucleotide phosphohydrolase (EC 3.1.3.5), no gene assigned.
- Phosphate + Nicotinate D-ribonucleoside → H+ + Ribose 1-phosphate + Niacin in the cytosol. Nicotinate D-ribonucleoside:orthophosphate ribosyltransferase (EC 2.4.2.1), no gene assigned.
- H2O + 5'-Ribonucleotide → Phosphate + H+ + Ribonucleoside in the cytosol. 5'-ribonucleotide phosphohydrolase (EC 3.1.3.5), no gene assigned.
- H2O + dIMP → Phosphate + Deoxyinosine in the cytosol. 5'-nucleotidase (dIMP) (EC 3.1.3.5), no gene assigned.
- H2O + NAD + 6-Thioinosine 5'-monophosphate ⇌ H+ + NADH + 6-Thioxanthine 5'-monophosphate in the cytosol. 6-thioinosine 5'-monophosphate:NAD+ oxidoreductase (EC 1.1.1.205, 1.2.1.14), encoded by NZ_CP004387_1_810080_811537.